# Cardiolipin Biosynthesis CL(10:0/12:0/15:0/23:0) (SMP0176529, PW178221)

Organism: Homo sapiens
Category: Metabolic

## Description
Cardiolipin (CL) is an important component of the inner mitochondrial membrane where it constitutes about 20% of the total lipid composition. It is essential for the optimal function of numerous enzymes that are involved in mitochondrial energy metabolism (Wikipedia). Cardiolipin biosynthesis occurs mainly in the mitochondria, but there also exists an alternative synthesis route for CDP-diacylglycerol that takes place in the endoplasmic reticulum. This second route may supplement this pathway. All membrane-localized enzymes are coloured dark green in the image. First, dihydroxyacetone phosphate (or glycerone phosphate) from glycolysis is used by the cytosolic enzyme glycerol-3-phosphate dehydrogenase [NAD(+)] to synthesize sn-glycerol 3-phosphate. Second, the mitochondrial outer membrane enzyme glycerol-3-phosphate acyltransferase esterifies an acyl-group to the sn-1 position of sn-glycerol 3-phosphate to form 1-acyl-sn-glycerol 3-phosphate (lysophosphatidic acid or LPA). Third, the enzyme 1-acyl-sn-glycerol-3-phosphate acyltransferase converts LPA into phosphatidic acid (PA or 1,2-diacyl-sn-glycerol 3-phosphate) by esterifying an acyl-group to the sn-2 position of the glycerol backbone. PA is then transferred to the inner mitochondrial membrane to continue cardiolipin synthesis. Fourth, magnesium-dependent phosphatidate cytidylyltransferase catalyzes the conversion of PA into CDP-diacylglycerol. Fifth, CDP-diacylglycerol--glycerol-3-phosphate 3-phosphatidyltransferase synthesizes phosphatidylglycerophosphate (PGP). Sixth, phosphatidylglycerophosphatase and protein-tyrosine phosphatase dephosphorylates PGP to form phosphatidylglycerol (PG). Last, cardiolipin synthase catalyzes the synthesis of cardiolipin by transferring a phosphatidyl group from a second CDP-diacylglycerol to PG. It requires a divalent metal cation cofactor.

## Proteins
Glycerol-3-phosphate dehydrogenase [NAD(+)], cytoplasmic (GPD1, P21695); 1-Acyl-sn-glycerol-3-phosphate acyltransferase epsilon (AGPAT5, Q9NUQ2); Phosphatidate cytidylyltransferase 2 (CDS2, O95674); CDP-diacylglycerol--glycerol-3-phosphate 3-phosphatidyltransferase, mitochondrial (PGS1, Q32NB8); Phosphatidylglycerophosphatase and protein-tyrosine phosphatase 1 (PTPMT1, Q8WUK0); Cardiolipin synthase (CRLS1, Q9UJA2); Glycerol-3-phosphate acyltransferase

## Genes in the diagram
GPAM

## Metabolites
CDP-DG(10:0/12:0); Coenzyme A; Cytidine monophosphate; Cytidine triphosphate; Decanoyl-CoA; Dihydroxyacetone phosphate; Glycerol 3-phosphate; Hydrogen Ion; Lauroyl-CoA; LysoPA(10:0/0:0); NAD; NADH; PA(10:0/12:0); PG(16:0/16:0); PGP(10:0/12:0); Phosphate; Pyrophosphate; Water

## Reactions among these elements
1. Dihydroxyacetone phosphate + NADH => Glycerol 3-phosphate + NAD; enzyme: Glycerol-3-phosphate dehydrogenase [NAD(+)], cytoplasmic (GPD1)
2. Decanoyl-CoA + Glycerol 3-phosphate => Coenzyme A + LysoPA(10:0/0:0); enzyme: Glycerol-3-phosphate acyltransferase (GPAM), glycerol-3-phosphate acyltransferase
3. LysoPA(10:0/0:0) + Lauroyl-CoA => Coenzyme A + PA(10:0/12:0); enzyme: 1-Acyl-sn-glycerol-3-phosphate acyltransferase epsilon

## References
PMID 16678169, PMID 21173190, PMID 22409430, PMID 18238778, PMID 16460752, PMID 24549054, PMID 7772607, PMID 14702039, PMID 17974005